A KEGG organism pathway
Organism: Klebsiella aerogenes EA1509E (Prokaryotes > Bacteria > Enterobacteria > Klebsiella) (part 8 of 11)
Projected from a reference pathway through KEGG orthologs, so not all of it need apply to this organism.

[Further reactions]
- (S)-Methylmalonate semialdehyde <=> L-3-Aminoisobutanoate. L-3-Aminoisobutanoate + 2-Oxoglutarate <=> (S)-Methylmalonate semialdehyde + L-Glutamate (R04188, EC 2.6.1.22). Catalysed by 4-aminobutyrate aminotransferase / (S)-3-amino-2-methylpropionate transaminase / 5-aminovalerate transaminase: CCG31543.
- (9Z,12Z,15Z)-Octadecatrienoic acid <=> Phosphatidylcholine. Phosphatidylcholine + H2O <=> 1-Acyl-sn-glycero-3-phosphocholine + (9Z,12Z,15Z)-Octadecatrienoic acid (R07859, EC 3.1.1.4). Catalysed by phospholipase A1/A2: Phospholipase (CCG32414).
- (9Z,12Z,15Z)-Octadecatrienoic acid <=> Phosphatidylcholine. Phosphatidylcholine + H2O <=> 2-Acyl-sn-glycero-3-phosphocholine + (9Z,12Z,15Z)-Octadecatrienoic acid (R07860, EC 3.1.1.32). Catalysed by phospholipase A1/A2: Phospholipase.
- D-Phenylalanine <=> Phenylpyruvate. D-Phenylalanine + H2O + Quinone <=> Phenylpyruvate + Ammonia + Hydroquinone (R01374, EC 1.4.5.1). Catalysed by D-amino-acid dehydrogenase: CCG29508, CCG30492.
- 2-Phenylacetamide <=> Phenylacetic acid. 2-Phenylacetamide + H2O <=> Phenylacetic acid + Ammonia (R02540, EC 3.5.1.4). Catalysed by amidase: CCG31957, CCG33525.
- Phenylacetic acid <=> Phenylacetaldehyde. Phenylacetaldehyde + NAD+ + H2O <=> Phenylacetic acid + NADH + H+ (R02536, EC 1.2.1.39). Catalysed by phenylacetaldehyde dehydrogenase: CCG29773, CCG31293.
- 2,5-Dihydroxybenzoate <=> Maleylpyruvate. 2,5-Dihydroxybenzoate + Oxygen <=> Maleylpyruvate (R02656, EC 1.13.11.4). Catalysed by gentisate 1,2-dioxygenase: CCG29098.
- 3-Fumarylpyruvate <=> Fumarate + Pyruvate. 3-Fumarylpyruvate + H2O <=> Fumarate + Pyruvate (R01085, EC 3.7.1.20). Catalysed by fumarylpyruvate hydrolase: CCG29099.
- L-Phenylalanine <=> N-Acetyl-L-phenylalanine. Acetyl-CoA + L-Phenylalanine <=> CoA + N-Acetyl-L-phenylalanine (R00693, EC 2.3.1.53). Catalysed by L-phenylalanine/L-methionine N-acetyltransferase: CCG32910.
- L-Phenylalanine <=> 2-Phenylacetamide. L-Phenylalanine + Oxygen <=> 2-Phenylacetamide + CO2 (R00698, EC 1.11.1.21). Catalysed by catalase-peroxidase: CCG29963.
- 4-Hydroxyphenylacetaldehyde <=> 4-Hydroxyphenylacetate. 4-Hydroxyphenylacetaldehyde + NAD+ + H2O <=> 4-Hydroxyphenylacetate + NADH + H+ (R02695, EC 1.2.1.39). Catalysed by phenylacetaldehyde dehydrogenase: CCG29773, CCG31293.
- 4-Hydroxyphenylacetate <=> 3,4-Dihydroxyphenylacetate. 4-Hydroxyphenylacetate + Oxygen + NADH + H+ <=> 3,4-Dihydroxyphenylacetate + NAD+ + H2O (R02698, EC 1.14.14.9). Catalysed by 4-hydroxyphenylacetate 3-monooxygenase: CCG31932; flavin reductase (NADH): CCG31933.
- Mandelonitrile <=> Prunasin. Prunasin + H2O <=> Mandelonitrile + D-Glucose (R02558, EC 3.2.1.21). Catalysed by beta-glucosidase: CCG29115, CCG29660.
- Prunasin <=> Amygdalin. Prunasin + D-Glucose <=> Amygdalin + H2O (R02985, EC 3.2.1.21). Catalysed by beta-glucosidase: CCG29115, CCG29660.
- Quercetin <=> Isoquercitrin. Isoquercitrin + H2O <=> Quercetin + beta-D-Glucose (R13065, EC 3.2.1.21). Catalysed by beta-glucosidase: CCG29115, CCG29660.
- 4-Coumaryl alcohol <=> p-Hydroxyphenyl lignin (R04007, EC 1.11.1.21). Catalysed by catalase-peroxidase: CCG29963.
- Coniferyl alcohol <=> Guaiacyl lignin (R02596, EC 1.11.1.21). Catalysed by catalase-peroxidase: CCG29963.
- Sinapyl alcohol <=> Syringyl lignin (R03919, EC 1.11.1.21). Catalysed by catalase-peroxidase: CCG29963.
- Itaconate <=> Itaconyl-CoA. ATP + Itaconate + CoA <=> ADP + Orthophosphate + Itaconyl-CoA (R02404, EC 6.2.1.5). Catalysed by succinyl-CoA synthetase alpha subunit: CCG31133; succinyl-CoA synthetase beta subunit: CCG31134.
- Glycerone phosphate <=> Methylglyoxal. Glycerone phosphate <=> Methylglyoxal + Orthophosphate (R01016, EC 4.2.3.3). Catalysed by methylglyoxal synthase: CCG30883.
- 2-Deoxy-5-keto-D-gluconic acid 6-phosphate <=> 2-Deoxy-5-keto-D-gluconic acid. 2-Deoxy-5-keto-D-gluconic acid + ATP <=> 2-Deoxy-5-keto-D-gluconic acid 6-phosphate + ADP (R05661, EC 2.7.1.92). Catalysed by 5-dehydro-2-deoxygluconokinase: CCG32074.
- D-Ribulose 5-phosphate <=> D-Ribulose. ATP + D-Ribulose <=> ADP + D-Ribulose 5-phosphate (R01526, EC 2.7.1.16, 2.7.1.47). Catalysed by L-ribulokinase: CCG31767; D-ribulokinase: CCG29147.
- D-Ribulose <=> Ribitol. Ribitol + NAD+ <=> D-Ribulose + NADH + H+ (R01895, EC 1.1.1.56). Catalysed by ribitol 2-dehydrogenase: CCG29148.
- GTP <=> GMP. GTP + H2O <=> GMP + Diphosphate (R00426, EC 3.6.1.9). Catalysed by nucleoside triphosphate diphosphatase: CCG33600.
- GTP <=> Guanosine 3'-diphosphate 5'-triphosphate. ATP + GTP <=> AMP + Guanosine 3'-diphosphate 5'-triphosphate (R00429, EC 2.7.6.5). Catalysed by GTP pyrophosphokinase: CCG33599; GTP diphosphokinase / guanosine-3',5'-bis(diphosphate) 3'-diphosphatase: CCG32712.
- Guanosine 3'-diphosphate 5'-triphosphate <=> Guanosine 3',5'-bis(diphosphate). Guanosine 3'-diphosphate 5'-triphosphate + H2O <=> Guanosine 3',5'-bis(diphosphate) + Orthophosphate (R03409, EC 3.6.1.11, 3.6.1.40). Catalysed by exopolyphosphatase / guanosine-5'-triphosphate,3'-diphosphate pyrophosphatase: CCG32446, CCG34047.
- Guanosine 3',5'-bis(diphosphate) <=> GDP. Guanosine 3',5'-bis(diphosphate) + H2O <=> GDP + Diphosphate (R00336, EC 3.1.7.2). Catalysed by GTP diphosphokinase / guanosine-3',5'-bis(diphosphate) 3'-diphosphatase: CCG32712.
- GDP <=> GTP. GTP + Pyruvate <=> GDP + Phosphoenolpyruvate (R00430, EC 2.7.1.40). Catalysed by pyruvate kinase: CCG29437, CCG30458.
- GTP <=> 3',5'-Cyclic GMP. GTP <=> 3',5'-Cyclic GMP + Diphosphate (R00434, EC 4.6.1.1). Catalysed by adenylate cyclase, class 1: CCG32425.
- GMP <=> Guanosine. ATP + Guanosine <=> ADP + GMP (R01228, EC 2.7.1.73). Catalysed by inosine kinase: CCG31373.
- Guanine <=> GMP. GMP + Diphosphate <=> Guanine + 5-Phospho-alpha-D-ribose 1-diphosphate (R01229, EC 2.4.2.22, 2.4.2.8). Catalysed by hypoxanthine phosphoribosyltransferase: CCG31692; xanthine phosphoribosyltransferase: CCG31519.
- Xanthine <=> Xanthosine 5'-phosphate. Xanthosine 5'-phosphate + Diphosphate <=> Xanthine + 5-Phospho-alpha-D-ribose 1-diphosphate (R02142, EC 2.4.2.22, 2.4.2.8). Catalysed by hypoxanthine phosphoribosyltransferase: CCG31692; xanthine phosphoribosyltransferase: CCG31519.
- Xanthosine 5'-phosphate <=> Xanthosine. Xanthosine 5'-phosphate + H2O <=> Xanthosine + Orthophosphate (R02719, EC 3.1.3.5). Catalysed by 5'-nucleotidase: CCG31175; 5'/3'-nucleotidase: CCG30099, CCG33621; 5'-nucleotidase / UDP-sugar diphosphatase: UDP-sugar.
- Xanthosine <=> Xanthine. Xanthosine + Orthophosphate <=> Xanthine + alpha-D-Ribose 1-phosphate (R02297, EC 2.4.2.1). Catalysed by purine-nucleoside phosphorylase: CCG31872; purine/pyrimidine-nucleoside phosphorylase: CCG31495.
- dGTP <=> dGMP. dGTP + H2O <=> dGMP + Diphosphate (R01855, EC 3.6.1.-). Catalysed by XTP/dITP diphosphohydrolase: CCG33350.
- dGTP <=> Deoxyguanosine. dGTP + H2O <=> Deoxyguanosine + Triphosphate (R01856, EC 3.1.5.1). Catalysed by dGTPase: CCG31662.
- Deoxyguanosine <=> dGMP. dGMP + H2O <=> Deoxyguanosine + Orthophosphate (R01968, EC 3.1.3.5, 3.1.3.89). Catalysed by 5'-nucleotidase: CCG31175; 5'/3'-nucleotidase: CCG30099, CCG33621; 5'-nucleotidase: CCG33793; 5'-deoxynucleotidase: CCG28931; 5'-nucleotidase / UDP-sugar diphosphatase: UDP-sugar.
- Deoxyguanosine <=> Guanine. Deoxyguanosine + Orthophosphate <=> Guanine + 2-Deoxy-D-ribose 1-phosphate (R01969, EC 2.4.2.1). Catalysed by purine-nucleoside phosphorylase: CCG31872.
- GTP <=> dGTP. GTP + Formate <=> dGTP + CO2 + H2O (R11633, EC 1.1.98.6). Catalysed by ribonucleoside-triphosphate reductase (formate): CCG32106.
- Dihydrofolate <=> Folate. Dihydrofolate + NAD+ <=> Folate + NADH + H+ (R02235, EC 1.5.1.3). Catalysed by dihydrofolate reductase: CCG31784; dihydrofolate reductase (trimethoprim resistance protein): CCG28764.
- Folate <=> Tetrahydrofolate. Tetrahydrofolate + 2 NAD+ <=> Folate + 2 NADH + 2 H+ (R00937, EC 1.5.1.3). Catalysed by dihydrofolate reductase: CCG31784; dihydrofolate reductase (trimethoprim resistance protein): CCG28764.
- Tetrahydrofolate <=> 10-Formyltetrahydrofolate. 10-Formyltetrahydrofolate + H2O <=> Formate + Tetrahydrofolate (R00944, EC 3.5.1.10). Catalysed by formyltetrahydrofolate deformylase: CCG30536.
- Folinic acid <=> 5,10-Methenyltetrahydrofolate. ATP + Folinic acid + H+ <=> ADP + Orthophosphate + 5,10-Methenyltetrahydrofolate (R02301, EC 6.3.3.2). Catalysed by 5-formyltetrahydrofolate cyclo-ligase: CCG33404.
- Tetrahydrofolate <=> 10-Formyltetrahydrofolate. L-Methionyl-tRNA + 10-Formyltetrahydrofolate <=> Tetrahydrofolate + N-Formylmethionyl-tRNA (R03940, EC 2.1.2.9). Catalysed by methionyl-tRNA formyltransferase: CCG33037.
- Tetrahydrofolate <=> 5,10-Methenyltetrahydrofolate. 5'-Phosphoribosylglycinamide + 5,10-Methenyltetrahydrofolate + H2O <=> 5'-Phosphoribosyl-N-formylglycinamide + Tetrahydrofolate (R04326, EC 2.1.2.2). Catalysed by phosphoribosylglycinamide formyltransferase 1: CCG34053.
- Folate <=> Tetrahydrofolate. Tetrahydrofolate + 2 NADP+ <=> Folate + 2 NADPH + 2 H+ (R00940, EC 1.5.1.3). Catalysed by dihydrofolate reductase: CCG31784; dihydrofolate reductase (trimethoprim resistance protein): CCG28764.
- Dihydrofolate <=> Folate. Dihydrofolate + NADP+ <=> Folate + NADPH + H+ (R02236, EC 1.5.1.3). Catalysed by dihydrofolate reductase: CCG31784; dihydrofolate reductase (trimethoprim resistance protein): CCG28764.
- Thiosulfate <=> Sulfite. Thiosulfate + Cyanide ion <=> Sulfite + Thiocyanate (R01931, EC 2.8.1.1). Catalysed by thiosulfate/3-mercaptopyruvate sulfurtransferase: CCG33973; thiosulfate sulfurtransferase: CCG32925.
- P1,P4-Bis(5'-adenosyl)tetraphosphate <=> ADP. P1,P4-Bis(5'-adenosyl)tetraphosphate + H2O <=> 2 ADP (R00125, EC 3.6.1.41). Catalysed by bis(5'-nucleosyl)-tetraphosphatase (symmetrical): CCG31783.
- AMP <=> Adenine. AMP + H2O <=> Adenine + D-Ribose 5-phosphate (R00182, EC 3.2.2.4). Catalysed by AMP nucleosidase: CCG29319; pyrimidine/purine-5'-nucleotide nucleosidase: CCG33586.
- Adenosine <=> Adenine. Adenosine + Orthophosphate <=> Adenine + alpha-D-Ribose 1-phosphate (R01561, EC 2.4.2.1). Catalysed by purine-nucleoside phosphorylase: CCG31872; purine-nucleoside/S-methyl-5'-thioadenosine phosphorylase / adenosine deaminase: CCG30448, CCG33914; purine/pyrimidine-nucleoside phosphorylase: CCG31495.
- AMP <=> Adenine. AMP + Diphosphate <=> Adenine + 5-Phospho-alpha-D-ribose 1-diphosphate (R00190, EC 2.4.2.7). Catalysed by adenine phosphoribosyltransferase: CCG31380.
- ATP <=> AMP. ATP + H2O <=> AMP + Diphosphate (R00087, EC 3.6.1.9). Catalysed by nucleoside triphosphate diphosphatase: CCG33600.
- ATP <=> 3',5'-Cyclic AMP. ATP <=> 3',5'-Cyclic AMP + Diphosphate (R00089, EC 4.6.1.1). Catalysed by adenylate cyclase, class 1: CCG32425.
- 3',5'-Cyclic AMP <=> AMP. 3',5'-Cyclic AMP + H2O <=> AMP (R00191, EC 3.1.4.53). Catalysed by 3',5'-cyclic-AMP phosphodiesterase: CCG32066, CCG33272.
- dATP <=> dADP. dATP + Pyruvate <=> dADP + Phosphoenolpyruvate (R01138, EC 2.7.1.40). Catalysed by pyruvate kinase: CCG29437, CCG30458.
- dADP <=> dAMP. ATP + dAMP <=> ADP + dADP (R01547, EC 2.7.4.3). Catalysed by adenylate kinase: CCG31375.
- dAMP <=> Deoxyadenosine. dAMP + H2O <=> Deoxyadenosine + Orthophosphate (R02088, EC 3.1.3.5, 3.1.3.89). Catalysed by 5'-nucleotidase: CCG31175; 5'/3'-nucleotidase: CCG30099, CCG33621; 5'-nucleotidase: CCG33793; 5'-deoxynucleotidase: CCG28931; 5'-nucleotidase / UDP-sugar diphosphatase: UDP-sugar.
- Deoxyadenosine <=> Deoxyinosine. Deoxyadenosine + H2O <=> Deoxyinosine + Ammonia (R02556, EC 3.5.4.4). Catalysed by adenosine deaminase: CCG30296.
- Deoxyadenosine <=> Adenine. Deoxyadenosine + Orthophosphate <=> Adenine + 2-Deoxy-D-ribose 1-phosphate (R02557, EC 2.4.2.1). Catalysed by purine-nucleoside phosphorylase: CCG31872.
- ATP <=> dATP. ATP + Formate <=> dATP + CO2 + H2O (R11634, EC 1.1.98.6). Catalysed by ribonucleoside-triphosphate reductase (formate): CCG32106.
- Methanesulfonic acid <=> Sulfite. Methanesulfonic acid + Reduced FMN + Oxygen <=> FMN + Sulfite + H2O + Formaldehyde (R10206, EC 1.14.14.34, 1.14.14.5). Catalysed by FMN reductase: CCG30903; alkanesulfonate monooxygenase: CCG30443, CCG30905.
- Dimethyl sulfide <=> Dimethyl sulfoxide. Dimethyl sulfide + Menaquinone + H2O <=> Dimethyl sulfoxide + Menaquinol (R09501, EC 1.8.5.3). Catalysed by anaerobic dimethyl sulfoxide reductase subunit A: CCG30943; anaerobic dimethyl sulfoxide reductase subunit B: CCG30215, CCG30942; anaerobic dimethyl sulfoxide reductase subunit C: CCG30941.
- L-Methionine <=> L-Methionine S-oxide. L-Methionine + Thioredoxin disulfide + H2O <=> L-Methionine S-oxide + Thioredoxin (R02025, EC 1.8.4.14). Catalysed by L-methionine (R)-S-oxide reductase: CCG29466.
- Cob(I)yrinate a,c diamide <=> Adenosyl cobyrinate a,c diamide. Cob(I)yrinate a,c diamide + ATP <=> Adenosyl cobyrinate a,c diamide + Triphosphate (R05220, EC 2.5.1.17). Catalysed by cob(I)alamin adenosyltransferase: CCG29662.
- 1-(5'-Phosphoribosyl)-5-amino-4-imidazolecarboxamide <=> 5-Amino-4-imidazolecarboxyamide. 1-(5'-Phosphoribosyl)-5-amino-4-imidazolecarboxamide + Diphosphate <=> 5-Amino-4-imidazolecarboxyamide + 5-Phospho-alpha-D-ribose 1-diphosphate (R04378, EC 2.4.2.7). Catalysed by adenine phosphoribosyltransferase: CCG31380.
- IMP <=> Inosine. ATP + Inosine <=> ADP + IMP (R01131, EC 2.7.1.73). Catalysed by inosine kinase: CCG31373.
- Hypoxanthine <=> Adenine. Adenine + H2O <=> Hypoxanthine + Ammonia (R01244, EC 3.5.4.2). Catalysed by adenine deaminase: CCG29133.
- Hypoxanthine <=> Deoxyinosine. Deoxyinosine + Orthophosphate <=> Hypoxanthine + 2-Deoxy-D-ribose 1-phosphate (R02748, EC 2.4.2.1). Catalysed by purine-nucleoside phosphorylase: CCG31872.
- IMP <=> Hypoxanthine. IMP + Diphosphate <=> Hypoxanthine + 5-Phospho-alpha-D-ribose 1-diphosphate (R01132, EC 2.4.2.8). Catalysed by hypoxanthine phosphoribosyltransferase: CCG31692.
- IMP <=> GMP. IMP + Ammonia + NADP+ <=> GMP + NADPH + H+ (R01134, EC 1.7.1.7). Catalysed by GMP reductase: CCG31720.
- Dimethylallyl diphosphate <=> tRNA containing 6-isopentenyladenosine. Dimethylallyl diphosphate + tRNA adenine <=> Diphosphate + tRNA containing 6-isopentenyladenosine (R01122, EC 2.5.1.75). Catalysed by tRNA dimethylallyltransferase: CCG32178.
- 3-Methyl-2-oxobutanoic acid <=> L-Valine. L-Valine + Pyruvate <=> 3-Methyl-2-oxobutanoic acid + L-Alanine (R01215, EC 2.6.1.66). Catalysed by valine--pyruvate aminotransferase: CCG32771; alanine-synthesizing transaminase: CCG28932.
- 2-Oxobutanoate <=> Propanoyl-CoA. 2-Oxobutanoate + CoA <=> Propanoyl-CoA + Formate (R06987, EC 2.3.1.54). Catalysed by formate C-acetyltransferase: CCG29524, CCG30938.
- alpha-D-Glucose <=> D-Fructose (R00878, EC 5.3.1.5). Catalysed by xylose isomerase: CCG32778.
- D-Fructose <=> D-Fructose 6-phosphate. ATP + D-Fructose <=> ADP + D-Fructose 6-phosphate (R00760, EC 2.7.1.4). Catalysed by fructokinase: CCG30089, CCG30809, CCG31493, CCG32691.
- D-Fructose 1-phosphate <=> Glycerone phosphate. D-Fructose 1-phosphate <=> Glycerone phosphate + D-Glyceraldehyde (R02568, EC 4.1.2.13). Catalysed by fructose-bisphosphate aldolase, class II: CCG32689, CCG32690, CCG33390; fructose-bisphosphate aldolase, class I: CCG29145.
- D-Fructose 1-phosphate <=> D-Fructose 1,6-bisphosphate. ATP + D-Fructose 1-phosphate <=> ADP + D-Fructose 1,6-bisphosphate (R13203, EC 2.7.1.56). Catalysed by 1-phosphofructokinase: CCG29072.
- D-Mannose <=> D-Mannose 6-phosphate. Protein N(pi)-phospho-L-histidine + D-Mannose <=> Protein histidine + D-Mannose 6-phosphate (R02630, EC 2.7.1.191). Catalysed by mannose PTS system EIIAB component: CCG29482; mannose PTS system EIIC component: CCG29481; mannose PTS system EIID component: CCG29480.
- D-Fructose <=> D-Fructose 1-phosphate. Protein N(pi)-phospho-L-histidine + D-Fructose <=> Protein histidine + D-Fructose 1-phosphate (R03232, EC 2.7.1.202). Catalysed by fructose PTS system EIIA component: CCG29733, CCG32686; fructose PTS system EIIB component: CCG29734, CCG32687; fructose PTS system EIIBC or EIIC component: CCG29073, CCG29735, CCG32688.
- alpha-D-Glucose <=> beta-D-Glucose (R01602, EC 5.1.3.3). Catalysed by aldose 1-epimerase: CCG31113.
- beta-D-Glucose <=> beta-D-Glucose 6-phosphate. ATP + beta-D-Glucose <=> ADP + beta-D-Glucose 6-phosphate (R01600, EC 2.7.1.2). Catalysed by glucokinase: CCG28869.
- alpha-D-Glucose 6-phosphate <=> alpha-D-Glucose. Protein N(pi)-phospho-L-histidine + D-Glucose <=> Protein histidine + alpha-D-Glucose 6-phosphate (R02738, EC 2.7.1.199). Catalysed by sugar PTS system EIIA component: CCG28839; glucose PTS system EIICB or EIICBA component: CCG30641; maltose/glucose PTS system EIICB component: CCG30287.
- CTP <=> CMP. CTP + H2O <=> CMP + Diphosphate (R00515, EC 3.6.1.65, 3.6.1.9, 3.6.1.-). Catalysed by nucleoside triphosphate diphosphatase: CCG33600; nucleoside triphosphate pyrophosphatase: CCG33067; (d)CTP diphosphatase: CCG29605.
- CMP <=> Cytosine. CMP + H2O <=> Cytosine + D-Ribose 5-phosphate (R00510, EC 3.2.2.10). Catalysed by pyrimidine/purine-5'-nucleotide nucleosidase: CCG33586.
- CMP <=> Cytidine. CMP + H2O <=> Cytidine + Orthophosphate (R00511, EC 3.1.3.5, 3.1.3.-). Catalysed by 5'-nucleotidase: CCG31175; 5'/3'-nucleotidase: CCG30099, CCG33621; pyrimidine 5'-nucleotidase: CCG31882; 5'-nucleotidase / UDP-sugar diphosphatase: UDP-sugar.
- Cytidine <=> Uridine. Cytidine + H2O <=> Uridine + Ammonia (R01878, EC 3.5.4.5). Catalysed by cytidine deaminase: CCG29093.
- Uridine <=> Uracil. Uridine + H2O <=> Uracil + D-Ribose (R01080, EC 3.2.2.3, 3.2.2.8). Catalysed by non-specific riboncleoside hydrolase: CCG31815.
- Uracil <=> Cytosine. Cytosine + H2O <=> Uracil + Ammonia (R00974, EC 3.5.4.1). Catalysed by cytosine/creatinine deaminase: CCG32973.
- Cytidine <=> Cytosine. Cytidine + H2O <=> Cytosine + D-Ribose (R02137, EC 3.2.2.8). Catalysed by non-specific riboncleoside hydrolase: CCG31815.
- Cytidine <=> Cytosine. Cytidine + Orthophosphate <=> Cytosine + alpha-D-Ribose 1-phosphate (R02296, EC 2.4.2.2). Catalysed by purine/pyrimidine-nucleoside phosphorylase: CCG31495.
- CMP <=> Cytidine. ATP + Cytidine <=> ADP + CMP (R00513, EC 2.7.1.48). Catalysed by uridine kinase: CCG29166.
- CMP <=> Cytidine. UTP + Cytidine <=> UDP + CMP (R00516). Catalysed by uridine kinase: CCG29166.
- CMP <=> Cytidine. GTP + Cytidine <=> GDP + CMP (R00517, EC 2.7.1.48). Catalysed by uridine kinase: CCG29166.
- CMP <=> Cytidine. dATP + Cytidine <=> dADP + CMP (R01548). Catalysed by uridine kinase: CCG29166.
- CMP <=> Cytidine. dGTP + Cytidine <=> dGDP + CMP (R02091). Catalysed by uridine kinase: CCG29166.
- CMP <=> Cytidine. dCTP + Cytidine <=> dCDP + CMP (R02371). Catalysed by uridine kinase: CCG29166.
- CMP <=> Cytidine. dUTP + Cytidine <=> dUDP + CMP (R02372). Catalysed by uridine kinase: CCG29166.
- CDP <=> CMP. ATP + CMP <=> ADP + CDP (R00512, EC 2.7.4.25). Catalysed by CMP/dCMP kinase: CCG30931.
- dCTP <=> dCMP. dCTP + H2O <=> dCMP + Diphosphate (R01668, EC 3.6.1.65). Catalysed by (d)CTP diphosphatase: CCG29605.
- dCTP <=> dUTP. dCTP + H2O <=> dUTP + Ammonia (R02325, EC 3.5.4.13). Catalysed by dCTP deaminase: CCG29167.
- dUTP <=> UTP. UTP + Formate <=> dUTP + CO2 + H2O (R11635, EC 1.1.98.6). Catalysed by ribonucleoside-triphosphate reductase (formate): CCG32106.
- CTP <=> dCTP. CTP + Formate <=> dCTP + CO2 + H2O (R11636, EC 1.1.98.6). Catalysed by ribonucleoside-triphosphate reductase (formate): CCG32106.
- Glutaconyl-1-CoA <=> Crotonoyl-CoA. Glutaconyl-1-CoA <=> Crotonoyl-CoA + CO2 (R03028, EC 1.3.8.6, 7.2.4.5). Catalysed by carboxybiotin decarboxylase: CCG31803.
- Cadaverine <=> 5-Aminopentanal. Cadaverine + H2O + Oxygen <=> 5-Aminopentanal + Ammonia + Hydrogen peroxide (R06740, EC 1.4.3.21). Catalysed by primary-amine oxidase: CCG29775.
- L-Serine <=> D-Serine (R00589, EC 5.1.1.10). Catalysed by amino-acid racemase: CCG33546.
- D-Serine <=> Pyruvate. D-Serine <=> Pyruvate + Ammonia (R00221, EC 4.3.1.18). Catalysed by D-serine dehydratase: CCG31911, CCG32623.
- L-Serine <=> Dehydroalanine. L-Serine <=> Dehydroalanine + H2O (R00590, EC 4.3.1.17). Catalysed by L-serine dehydratase: CCG29485, CCG29525, CCG33583.
- L-Serine <=> L-Cysteine. L-Serine + Hydrogen sulfide <=> L-Cysteine + H2O (R00891, EC 4.2.1.22). Catalysed by cystathionine beta-synthase: CCG30114.
- L-Serine <=> 5,10-Methylenetetrahydromethanopterin. L-Serine + 5,6,7,8-Tetrahydromethanopterin <=> 5,10-Methylenetetrahydromethanopterin + Glycine + H2O (R09099, EC 2.1.2.1). Catalysed by glycine hydroxymethyltransferase: CCG33954.
- D-Glycerate <=> 2-Hydroxy-3-oxopropanoate. D-Glycerate + NAD+ <=> 2-Hydroxy-3-oxopropanoate + NADH + H+ (R01745, EC 1.1.1.60). Catalysed by 2-hydroxy-3-oxopropionate reductase: CCG33173.
- D-Glycerate <=> 2-Hydroxy-3-oxopropanoate. D-Glycerate + NADP+ <=> 2-Hydroxy-3-oxopropanoate + NADPH + H+ (R01747, EC 1.1.1.60). Catalysed by 2-hydroxy-3-oxopropionate reductase: CCG33173.
- Chitin <=> N-Acetyl-D-glucosamine. Chitin + H2O <=> N-Acetyl-D-glucosamine + Chitin (R01206, EC 3.2.1.14). Catalysed by chitinase: CCG29593.
- Chitin <=> Chitobiose. Chitin + H2O <=> Chitobiose + Chitin (R02334, EC 3.2.1.14). Catalysed by chitinase: CCG29593.
- Chitobiose <=> N-Acetyl-D-glucosamine. Chitobiose + H2O <=> 2 N-Acetyl-D-glucosamine (R00022, EC 3.2.1.52). Catalysed by beta-N-acetylhexosaminidase: CCG30636; hexosaminidase: CCG32097.
- Uroporphyrinogen I <=> Coproporphyrinogen I. Uroporphyrinogen I <=> Coproporphyrinogen I + 4 CO2 (R04972, EC 4.1.1.37). Catalysed by uroporphyrinogen decarboxylase: CCG32360.
- Heme <=> Heme O. Heme + H2O + trans,trans-Farnesyl diphosphate <=> Heme O + Diphosphate (R07411, EC 2.5.1.141). Catalysed by heme o synthase: CCG31435.
- Hydroxyproline <=> L-1-Pyrroline-3-hydroxy-5-carboxylate. Hydroxyproline + NAD+ <=> L-1-Pyrroline-3-hydroxy-5-carboxylate + NADH + H+ (R03291, EC 1.5.1.2). Catalysed by pyrroline-5-carboxylate reductase: CCG31501.
- Hydroxyproline <=> L-1-Pyrroline-3-hydroxy-5-carboxylate. Hydroxyproline + NADP+ <=> L-1-Pyrroline-3-hydroxy-5-carboxylate + NADPH + H+ (R03293, EC 1.5.1.2). Catalysed by pyrroline-5-carboxylate reductase: CCG31501.
- alpha-D-Ribose 1-phosphate <=> D-Ribose 5-phosphate (R01057, EC 5.4.2.2, 5.4.2.7). Catalysed by phosphoglucomutase: CCG31158; phosphopentomutase: CCG31873.
- UMP <=> UTP. UTP + H2O <=> UMP + Diphosphate (R00662, EC 3.6.1.9, 3.6.1.-). Catalysed by nucleoside triphosphate diphosphatase: CCG33600; nucleoside triphosphate pyrophosphatase: CCG33067; UTP pyrophosphatase: CCG33197.
- UMP <=> Uridine. UMP + H2O <=> Uridine + Orthophosphate (R00963, EC 3.1.3.5, 3.1.3.-). Catalysed by 5'-nucleotidase: CCG31175; 5'/3'-nucleotidase: CCG30099, CCG33621; pyrimidine 5'-nucleotidase: CCG31882; 5'-nucleotidase / UDP-sugar diphosphatase: UDP-sugar.
- UMP <=> Uracil. UMP + Diphosphate <=> Uracil + 5-Phospho-alpha-D-ribose 1-diphosphate (R00966, EC 2.4.2.9). Catalysed by uracil phosphoribosyltransferase: CCG34057.
- UMP <=> Uridine. UTP + Uridine <=> UDP + UMP (R00967). Catalysed by uridine kinase: CCG29166.
- UMP <=> Uridine. GTP + Uridine <=> GDP + UMP (R00968, EC 2.7.1.48). Catalysed by uridine kinase: CCG29166.
- UMP <=> Uridine. ITP + Uridine <=> IDP + UMP (R00970). Catalysed by uridine kinase: CCG29166.
- UMP <=> Uridine. dGTP + Uridine <=> dGDP + UMP (R01880). Catalysed by uridine kinase: CCG29166.
- UMP <=> Uridine. dTTP + Uridine <=> dTDP + UMP (R02097). Catalysed by uridine kinase: CCG29166.
- UMP <=> Uridine. dCTP + Uridine <=> dCDP + UMP (R02327). Catalysed by uridine kinase: CCG29166.
- UMP <=> Uridine. dUTP + Uridine <=> dUDP + UMP (R02332). Catalysed by uridine kinase: CCG29166.
- UMP <=> Uracil. UMP + H2O <=> Uracil + D-Ribose 5-phosphate (R12955, EC 3.2.2.10). Catalysed by pyrimidine/purine-5'-nucleotide nucleosidase: CCG33586.
- Riboflavin <=> FMN. FMN + H2O <=> Riboflavin + Orthophosphate (R00548, EC 3.1.3.102, 3.1.3.2). Catalysed by 4-phytase / acid phosphatase: CCG33480; acid phosphatase (class B): NMN (CCG32298), NMN (CCG33456); acid phosphatase (class A): CCG29598; FMN hydrolase / 5-amino-6-(5-phospho-D-ribitylamino)uracil phosphatase: CCG31004; FMN hydrolase / 5-amino-6-(5-phospho-D-ribitylamino)uracil phosphatase: CCG32419.
- Thiamin diphosphate <=> Thiamin monophosphate. Thiamin diphosphate + H2O <=> Thiamin monophosphate + Orthophosphate (R00615, EC 3.6.1.-). Catalysed by ribosome biogenesis GTPase / thiamine phosphate phosphatase: CCG32186.
- Thiamin diphosphate <=> Thiamin triphosphate. Thiamin diphosphate + ADP <=> Thiamin triphosphate + AMP (R11319, EC 2.7.4.3). Catalysed by adenylate kinase: CCG31375.
- Inositol 1-phosphate <=> myo-Inositol. Inositol 1-phosphate + H2O <=> myo-Inositol + Orthophosphate (R01185, EC 3.1.3.25). Catalysed by myo-inositol-1(or 4)-monophosphatase: CCG33478, CCG33961.
- myo-Inositol <=> 2,4,6/3,5-Pentahydroxycyclohexanone. myo-Inositol + NAD+ <=> 2,4,6/3,5-Pentahydroxycyclohexanone + NADH + H+ (R01183, EC 1.1.1.18). Catalysed by myo-inositol 2-dehydrogenase / D-chiro-inositol 1-dehydrogenase: CCG32072.
- 2,4,6/3,5-Pentahydroxycyclohexanone <=> 3D-3,5/4-Trihydroxycyclohexane-1,2-dione. 2,4,6/3,5-Pentahydroxycyclohexanone <=> 3D-3,5/4-Trihydroxycyclohexane-1,2-dione + H2O (R02782, EC 4.2.1.44). Catalysed by inosose dehydratase: CCG32070.
- 3D-3,5/4-Trihydroxycyclohexane-1,2-dione <=> 5-Deoxy-D-glucuronate. 3D-3,5/4-Trihydroxycyclohexane-1,2-dione + H2O <=> 5-Deoxy-D-glucuronate (R08603, EC 3.7.1.22). Catalysed by 3D-(3,5/4)-trihydroxycyclohexane-1,2-dione acylhydrolase (decyclizing): CCG32073.
- 5-Deoxy-D-glucuronate <=> 2-Deoxy-5-keto-D-gluconic acid (R08503, EC 5.3.1.30). Catalysed by 5-deoxy-glucuronate isomerase: CCG32076.
- Menaquinone <=> Menaquinol. Menaquinone + H+ + NADH <=> Menaquinol + NAD+ (R02964, EC 1.6.5.2). Catalysed by NAD(P)H dehydrogenase (quinone): CCG30709; NAD(P)H dehydrogenase (quinone): CCG32139.
- 4-Hydroxybenzoate <=> 4-Hydroxybenzaldehyde. 4-Hydroxybenzaldehyde + NAD+ + H2O <=> 4-Hydroxybenzoate + NADH + H+ (R01293, EC 1.2.1.28). Catalysed by benzaldehyde dehydrogenase (NAD): CCG29859.
- 4-Hydroxybenzoate <=> 3,4-Dihydroxybenzoate. 4-Hydroxybenzoate + Oxygen + NADPH + H+ <=> 3,4-Dihydroxybenzoate + NADP+ + H2O (R01298, EC 1.14.13.2). Catalysed by p-hydroxybenzoate 3-monooxygenase: CCG31895.
- 2-Polyprenyl-6-methoxyphenol <=> 2-Polyprenyl-6-methoxy-1,4-benzoquinone. 2-Polyprenyl-6-methoxyphenol + Oxygen <=> 2-Polyprenyl-6-methoxy-1,4-benzoquinone + H2O (R08773, EC 1.14.13.-). Catalysed by 2-octaprenyl-6-methoxyphenol hydroxylase: CCG33408.
- 2-Polyprenyl-6-methoxy-1,4-benzoquinone <=> 2-Polyprenyl-3-methyl-6-methoxy-1,4-benzoquinone. 2-Polyprenyl-6-methoxy-1,4-benzoquinone + S-Adenosyl-L-methionine <=> 2-Polyprenyl-3-methyl-6-methoxy-1,4-benzoquinone + S-Adenosyl-L-homocysteine (R08774). Catalysed by demethylmenaquinone methyltransferase / 2-methoxy-6-polyprenyl-1,4-benzoquinol methylase: CCG32401.

The pathway described above: Metabolic pathways - Klebsiella aerogenes EA1509E
KEGG pathway ear01100
